Path2Models BMID000000140228: Novobiocin biosynthesis
Organism: Francisella tularensis subsp. holarctica (strain LVS)
2 reactions and 3 genes.
The model assigns no subsystems; reactions are grouped by the KEGG pathway of their KEGG reaction, so a group may be only a fragment of its pathway. Arrows are two-way because the pipeline did not curate directions.

reaction | equation | compartment | EC | gene rule | PMID
L-tyrosine:2-oxoglutarate aminotransferase | 2-oxoglutarate + L-tyrosine zwitterion ⇌ 3-(4-hydroxyphenyl)pyruvate + L-glutamate | intracellular | 2.6.1.1, 2.6.1.5, 2.6.1.57, 2.6.1.9 | FTL_0387 or FTL_0789 | -
Prephenate:NAD+ oxidoreductase(decarboxylating) | prephenate + NAD(+) ⇌ NADH(2-) + CO(2) + 3-(4-hydroxyphenyl)pyruvate | intracellular | 1.3.1.12, 1.3.1.43, 1.3.1.52 | FTL_0048 | -

Genes: FTL_0387, FTL_0789, FTL_0048